AGORA2 Escherichia coli KTE109: Cholesterol metabolism
Organism: Escherichia coli KTE109
5 reactions and 5 genes.

- Dimethylallyl diphosphate + Isopentenyl diphosphate -> Geranyl diphosphate + Diphosphate in the cytosol. Dimethylallyltranstransferase (EC 2.5.1.1), encoded by unknown gene and WIA_RS06180 and unknown gene and (WIA_RS19275 or WP_000347214.1).
- Geranyl diphosphate + Isopentenyl diphosphate -> Farnesyl diphosphate + Diphosphate in the cytosol. Geranyltranstransferase (EC 2.5.1.10), encoded by (WIA_RS06180 and unknown genes and (WP_000347214.1 or WIA_RS19275)) or (WP_000347214.1 or WIA_RS19275).
- Farnesyl diphosphate + Isopentenyl diphosphate -> 2-trans,6-trans,10-trans-geranylgeranyl diphosphate(3-) + Diphosphate in the cytosol. Farnesyltranstransferase (EC 2.5.1.29), encoded by WIA_RS06180.
- Farnesyl diphosphate + Isopentenyl diphosphate -> Diphosphate + trans,trans,cis-Geranylgeranyl diphosphate in the cytosol. Farnesyltranstransferase (Trans, Trans, Cis-Geranylgeranyl Diphosphate-Generating) (EC 2.5.1.-), encoded by WIA_RS20505.
- H+ + NADH + O2 + squalene -> (S)-2,3-epoxysqualene + H2O + NAD+ in the cytosol. Squalene epoxidase (nad[c]), encoded by WP_001298417.1.